Pathway: Arginine and proline metabolism - Francisella philomiragia O#319-029
KEGG pathway fpi00330
Organism: Francisella philomiragia O#319-029 (Prokaryotes > Bacteria > other Gammaproteobacteria > Francisella)
Genes are placed on KEGG's reference pathway by orthology. The organism may not use every step.
Class: Metabolism > Amino acid metabolism

[Proline biosynthesis, glutamate => proline (module M00015, complete in this genome)]
Step 1: L-Glutamate => L-Glutamyl 5-phosphate. ATP + L-Glutamate <=> ADP + L-Glutamyl 5-phosphate (R00239, EC 2.7.2.11). Catalysed by glutamate 5-kinase: proB (BF30_811).
Step 2: L-Glutamyl 5-phosphate => L-Glutamate 5-semialdehyde. L-Glutamate 5-semialdehyde + Orthophosphate + NADP+ <=> L-Glutamyl 5-phosphate + NADPH + H+ (R03313, EC 1.2.1.41). Catalysed by glutamate-5-semialdehyde dehydrogenase: proA (BF30_810).
Step 3: L-Glutamate 5-semialdehyde <=> (S)-1-Pyrroline-5-carboxylate. L-Glutamate 5-semialdehyde <=> (S)-1-Pyrroline-5-carboxylate + H2O (R03314). Non-enzymatic.
Step 4: (S)-1-Pyrroline-5-carboxylate <=> L-Proline. L-Proline + NADP+ <=> (S)-1-Pyrroline-5-carboxylate + NADPH + H+ (R01251, EC 1.5.1.2). Catalysed by pyrroline-5-carboxylate reductase: proC (BF30_1455).

[Proline degradation, proline => glutamate (module M00970, complete in this genome)]
Step 1: L-Proline => (S)-1-Pyrroline-5-carboxylate. L-Proline + Quinone <=> (S)-1-Pyrroline-5-carboxylate + Hydroquinone (R01253, EC 1.5.5.2). Catalysed by RHH-type transcriptional regulator, proline utilization regulon repressor / proline dehydrogenase / delta 1-pyrroline-5-carboxylate dehydrogenase: BF30_170.
Step 2: (S)-1-Pyrroline-5-carboxylate <=> L-Glutamate 5-semialdehyde. L-Glutamate 5-semialdehyde <=> (S)-1-Pyrroline-5-carboxylate + H2O (R03314). Non-enzymatic.
Step 3: L-Glutamate 5-semialdehyde => L-Glutamate. L-Glutamate 5-semialdehyde + NADP+ + H2O <=> L-Glutamate + NADPH + H+ (R13148, EC 1.2.1.88). Catalysed by RHH-type transcriptional regulator, proline utilization regulon repressor / proline dehydrogenase / delta 1-pyrroline-5-carboxylate dehydrogenase: BF30_170.

[Proline metabolism (module M00972, partly present)]
Step 1: L-Ornithine <=> L-Glutamate 5-semialdehyde. L-Ornithine + 2-Oxoglutarate <=> L-Glutamate 5-semialdehyde + L-Glutamate (R00667, EC 2.6.1.13). Catalysed by ornithine--oxo-acid transaminase: rocD (BF30_753).
Step 2: L-Glutamate 5-semialdehyde <=> (S)-1-Pyrroline-5-carboxylate. L-Glutamate 5-semialdehyde <=> (S)-1-Pyrroline-5-carboxylate + H2O (R03314). Non-enzymatic.
Step 3: (S)-1-Pyrroline-5-carboxylate <=> L-Proline. L-Proline + NAD+ <=> (S)-1-Pyrroline-5-carboxylate + NADH + H+ (R01248, EC 1.5.1.2). Catalysed by pyrroline-5-carboxylate reductase: proC. Alternatively: Reaction R01251 (proC), as in step 4 of module M00015.
Step 4: L-Proline => (S)-1-Pyrroline-5-carboxylate. Reaction R01253 (BF30_170), as in step 1 of module M00970.

[Further reactions]
L-Arginine => L-Ornithine. L-Arginine + H2O <=> L-Ornithine + Urea (R00551, EC 3.5.3.1). Catalysed by arginase: BF30_1478.
L-Glutamate 5-semialdehyde => L-Glutamate. L-Glutamate 5-semialdehyde + NAD+ + H2O <=> L-Glutamate + NADH + H+ (R00245, EC 1.2.1.88). Catalysed by RHH-type transcriptional regulator, proline utilization regulon repressor / proline dehydrogenase / delta 1-pyrroline-5-carboxylate dehydrogenase: BF30_170.
(S)-1-Pyrroline-5-carboxylate => L-Glutamate. (S)-1-Pyrroline-5-carboxylate + NAD+ + 2 H2O <=> L-Glutamate + NADH + H+ (R00707, EC 1.2.1.88). Catalysed by RHH-type transcriptional regulator, proline utilization regulon repressor / proline dehydrogenase / delta 1-pyrroline-5-carboxylate dehydrogenase: BF30_170.
L-1-Pyrroline-3-hydroxy-5-carboxylate => Hydroxyproline. Hydroxyproline + NAD+ <=> L-1-Pyrroline-3-hydroxy-5-carboxylate + NADH + H+ (R03291, EC 1.5.1.2). Catalysed by pyrroline-5-carboxylate reductase: proC.
L-1-Pyrroline-3-hydroxy-5-carboxylate => Hydroxyproline. Hydroxyproline + NADP+ <=> L-1-Pyrroline-3-hydroxy-5-carboxylate + NADPH + H+ (R03293, EC 1.5.1.2). Catalysed by pyrroline-5-carboxylate reductase: proC.
L-4-Hydroxyglutamate semialdehyde => L-erythro-4-Hydroxyglutamate. L-erythro-4-Hydroxyglutamate + NADH + H+ <=> L-4-Hydroxyglutamate semialdehyde + NAD+ + H2O (R05051, EC 1.2.1.88). Catalysed by RHH-type transcriptional regulator, proline utilization regulon repressor / proline dehydrogenase / delta 1-pyrroline-5-carboxylate dehydrogenase: BF30_170.
L-erythro-4-Hydroxyglutamate => (4R)-4-Hydroxy-2-oxoglutarate. L-erythro-4-Hydroxyglutamate + 2-Oxoglutarate <=> (4R)-4-Hydroxy-2-oxoglutarate + L-Glutamate (R05052, EC 2.6.1.1). Catalysed by aspartate aminotransferase: BF30_185, BF30_1103, BF30_618.
L-1-Pyrroline-3-hydroxy-5-carboxylate => L-erythro-4-Hydroxyglutamate. L-1-Pyrroline-3-hydroxy-5-carboxylate + NAD+ + 2 H2O <=> L-erythro-4-Hydroxyglutamate + NADH + H+ (R04444, EC 1.2.1.88). Catalysed by RHH-type transcriptional regulator, proline utilization regulon repressor / proline dehydrogenase / delta 1-pyrroline-5-carboxylate dehydrogenase: BF30_170.
L-1-Pyrroline-3-hydroxy-5-carboxylate => L-erythro-4-Hydroxyglutamate. L-1-Pyrroline-3-hydroxy-5-carboxylate + NADP+ + 2 H2O <=> L-erythro-4-Hydroxyglutamate + NADPH + H+ (R04445, EC 1.2.1.88). Catalysed by RHH-type transcriptional regulator, proline utilization regulon repressor / proline dehydrogenase / delta 1-pyrroline-5-carboxylate dehydrogenase: BF30_170.
L-Ornithine <=> L-Proline. L-Ornithine <=> L-Proline + Ammonia (R00671, EC 4.3.1.12). Catalysed by ornithine cyclodeaminase: BF30_1477.
Peptide => L-Proline. Peptide + H2O <=> L-Proline + Peptide (R00135, EC 3.4.11.5). Catalysed by proline iminopeptidase: pip (BF30_1097).

[Modules complete in this genome]
Proline biosynthesis, glutamate => proline (M00015)
Proline degradation, proline => glutamate (M00970)
